Biotin metabolism in Clostridium sp. CAG:169
Subsystem of 1262778.0 (lanl/friendlyNets), a genome-scale metabolic model of Clostridium sp. CAG:169. It holds 5 reactions and 1 gene.
The model file names no subsystems; reactions are grouped by the subsystem or pathway that their identifiers have in BiGG, VMH, KEGG or MetaCyc, so a group may be only a fragment of its pathway.

1. Biotin:CoA ligase (AMP-forming), EC 6.2.1.11, 6.3.4.10, 6.3.4.11
   BIOT + ATP => PPi + Biotinyl-5-AMP  (cytosol)
   Genes: CDA61881.1

2. Biotinyl-5'-AMP:apo-[carboxylase] ligase (AMP-forming), EC 6.3.4.10, 6.3.4.11, 6.3.4.15
   Biotinyl-5-AMP + Apo-[carboxylase] <=> AMP + H+ + Holo-[carboxylase]  (cytosol)
   Genes: CDA61881.1

3. pimelyl-[acyl-carrier protein] methyl ester hydrolase, EC 3.1.1.85
   O-[S-(6-methoxycarbonylhexanoyl)pantetheine-4'-phosphoryl]-L-serine(1-) residue + H2O => Methanol + 7-Hydroxy-7-oxoheptanoyl-[acyl-carrier protein]  (cytosol)

4. RXN-11484, EC 2.3.1.47
   L-Alanine + H+ + 7-Hydroxy-7-oxoheptanoyl-[acyl-carrier protein] => CO2 + 8-Amino-7-oxononanoate + ACP  (cytosol)

5. S-Adenosyl-L-methionine:8-amino-7-oxononanoate aminotransferase, EC 2.6.1.62
   8-Amino-7-oxononanoate + S-Adenosyl-L-methionine => 7-8-Diaminononanoate + S-Adenosyl-4-methylthio-2-oxobutanoate  (cytosol)